Galactose metabolism in Olsenella profusa F019501
Subsystem of AGORA 1.03 Olsenella profusa F019501, a genome-scale metabolic model of Olsenella profusa F019501. It holds 9 reactions and 11 genes.

reaction | equation | compartment | EC | gene rule | PMID
6-phospho-beta-galactosidase | H2O + Lactose 6-phosphate <-> 6-Phospho-D-galactose + D-glucose | cytosol | - | - | -
galactose-6-phosphate isomerase | 6-Phospho-D-galactose <-> D-Tagatose 6-phosphate | cytosol | - | g.207382.CDS.1224 or g.207382.CDS.1766 or g.207382.CDS.1397 | -
6-phospho-beta-galactosidase | H2O + Lactose 6-phosphate -> 6-Phospho-D-galactose + beta D-glucose | cytosol | - | g.207382.CDS.1408 | -
Galactokinase | ATP + D-Galactose -> ADP + (2R,3R,4S,5R,6R)-3,4,5-trihydroxy-6-(hydroxymethyl)oxan-2-yl phosphate + H+ | cytosol | - | g.207382.CDS.459 | -
Galactose-1-Phosphate Uridylyltransferase | (2R,3R,4S,5R,6R)-3,4,5-trihydroxy-6-(hydroxymethyl)oxan-2-yl phosphate + H+ + UTP <-> Diphosphate + UDP-D-galactose(2-) | cytosol | 2.7.7.10, 2.7.7.64 | g.207382.CDS.573 | -
UDPglucose 4-Epimerase | UDPglucose <-> UDP-D-galactose(2-) | cytosol | 5.1.3.2 | g.207382.CDS.1011 or g.207382.CDS.55 | -
UDPglucose-Hexose-1-Phosphate Uridylyltransferase | (2R,3R,4S,5R,6R)-3,4,5-trihydroxy-6-(hydroxymethyl)oxan-2-yl phosphate + UDPglucose <-> D-Glucose 1-phosphate + UDP-D-galactose(2-) | cytosol | 2.7.7.12 | - | -
UTP-Glucose-1-Phosphate Uridylyltransferase | D-Glucose 1-phosphate + H+ + UTP <-> Diphosphate + UDPglucose | cytosol | - | g.207382.CDS.787 | -
Tagatose-bisphosphate aldolase | D-Tagatose 1,6-biphosphate <-> Dihydroxyacetone phosphate + Glyceraldehyde 3-phosphate | cytosol | 4.1.2.40 | g.207382.CDS.974 or g.207382.CDS.1537 | -

Genes: g.207382.CDS.1408, g.207382.CDS.1224, g.207382.CDS.1766, g.207382.CDS.1397, g.207382.CDS.459, g.207382.CDS.573, g.207382.CDS.787, g.207382.CDS.974, g.207382.CDS.1537, g.207382.CDS.1011, g.207382.CDS.55